Pathway: Glycerolipid metabolism - Brucella melitensis bv. 3 Ether
KEGG pathway bmee00561
Organism: Brucella melitensis bv. 3 Ether (Prokaryotes > Bacteria > Alphaproteobacteria > Brucella)
Derived from the reference map by orthology, which does not show that the pathway is active here.
Class: Metabolism > Lipid metabolism

## Reactions
  1-Acyl-sn-glycerol 3-phosphate => Phosphatidate. Phosphatidate + CoA <=> 1-Acyl-sn-glycerol 3-phosphate + Acyl-CoA (R02241, EC 2.3.1.51). Catalysed by 1-acyl-sn-glycerol-3-phosphate acyltransferase: DK62_1587.
  Acyl phosphate + sn-Glycerol 3-phosphate => 1-Acyl-sn-glycerol 3-phosphate. Acyl phosphate + sn-Glycerol 3-phosphate <=> 1-Acyl-sn-glycerol 3-phosphate + Orthophosphate (R12241, EC 2.3.1.275). Catalysed by acyl phosphate:glycerol-3-phosphate acyltransferase: plsY (DK62_2832).
  1,2-Diacyl-sn-glycerol => Phosphatidate. ATP + 1,2-Diacyl-sn-glycerol <=> ADP + Phosphatidate (R02240, EC 2.7.1.107). Catalysed by diacylglycerol kinase (ATP): DK62_410.
  Glycerone => Glycerone phosphate. Phosphoenolpyruvate + Glycerone <=> Pyruvate + Glycerone phosphate (R01012, EC 2.7.1.121). Catalysed by phosphoenolpyruvate---glycerone phosphotransferase subunit DhaK: DK62_1918, DK62_1920; phosphoenolpyruvate---glycerone phosphotransferase subunit DhaL: dhaL (DK62_1919), dhaL (DK62_1921).
  D-Glyceraldehyde <=> D-Glycerate. D-Glyceraldehyde + NAD+ + H2O <=> D-Glycerate + NADH + H+ (R01752, EC 1.2.1.3). Catalysed by aldehyde dehydrogenase (NAD+): DK62_2398, DK62_2439, aldA (DK62_2764).
  D-Glycerate => 2-Phospho-D-glycerate. D-Glycerate + ATP <=> 2-Phospho-D-glycerate + ADP (R08572, EC 2.7.1.165). Catalysed by glycerate 2-kinase: DK62_1031.
  Acyl-[acyl-carrier protein] => Acyl phosphate. Acyl-[acyl-carrier protein] + Orthophosphate <=> Acyl phosphate + Acyl-carrier protein (R12240, EC 2.3.1.274). Catalysed by phosphate acyltransferase: plsX (DK62_633).
